One subsystem of AGORA 1.03 Escherichia albertii KF1, a genome-scale metabolic model of Escherichia albertii KF1: 187 reactions and 104 genes.

- ATP + H2O → ADP + H+ + phosphate in the cytosol. Demand for ATP, Cytosolic, no gene assigned.
- → DNA replication in the cytosol. DNA replication, encoded by unknown gene and g.214925.CDS.422 and g.214925.CDS.1437 and unknown genes and g.214925.CDS.1341 and unknown gene and g.214925.CDS.2021 and g.214925.CDS.2677 and g.214925.CDS.2178 and g.214925.CDS.729 and g.214925.CDS.3609 and g.214925.CDS.2945 and g.214925.CDS.2231 and unknown gene and (g.214925.CDS.3042 or g.214925.CDS.2095) and g.214925.CDS.3124 and g.214925.CDS.3498 and g.214925.CDS.400 and g.214925.CDS.1948 and g.214925.CDS.3557 and unknown genes.
- → Protein biosynthesis in the cytosol. Protein biosynthesis, encoded by g.214925.CDS.1953 and g.214925.CDS.2673 and g.214925.CDS.3673 and g.214925.CDS.2048 and g.214925.CDS.2214 and g.214925.CDS.2001 and g.214925.CDS.1203 and g.214925.CDS.4074 and g.214925.CDS.2613 and g.214925.CDS.3542 and g.214925.CDS.4449 and unknown gene and g.214925.CDS.556 and g.214925.CDS.1301 and g.214925.CDS.764 and g.214925.CDS.2108 and g.214925.CDS.591 and g.214925.CDS.4633 and g.214925.CDS.2596 and (g.214925.CDS.3621 or g.214925.CDS.2557) and g.214925.CDS.2314 and g.214925.CDS.2832 and g.214925.CDS.2532 and g.214925.CDS.3012 and g.214925.CDS.2208 and g.214925.CDS.4136 and unknown gene and g.214925.CDS.2259 and g.214925.CDS.2606 and g.214925.CDS.936 and g.214925.CDS.1084 and (g.214925.CDS.2781 or g.214925.CDS.2893) and g.214925.CDS.4550 and g.214925.CDS.2419 and g.214925.CDS.2316 and g.214925.CDS.2686 and g.214925.CDS.4219 and g.214925.CDS.2206 and g.214925.CDS.1967 and g.214925.CDS.2354 and g.214925.CDS.2275 and g.214925.CDS.2462 and g.214925.CDS.1966 and g.214925.CDS.1995 and g.214925.CDS.2398 and g.214925.CDS.2555 and g.214925.CDS.4093 and g.214925.CDS.1243 and g.214925.CDS.2173 and g.214925.CDS.2691 and g.214925.CDS.2121 and g.214925.CDS.2174 and g.214925.CDS.4525 and g.214925.CDS.1962 and g.214925.CDS.1690 and g.214925.CDS.2013 and g.214925.CDS.2099 and g.214925.CDS.4267 and g.214925.CDS.2326 and g.214925.CDS.3701 and g.214925.CDS.1669 and g.214925.CDS.3266 and g.214925.CDS.1924 and g.214925.CDS.2561 and g.214925.CDS.84 and g.214925.CDS.1483 and g.214925.CDS.3100 and g.214925.CDS.2492 and g.214925.CDS.2569 and g.214925.CDS.2365 and g.214925.CDS.1231 and g.214925.CDS.2804 and (g.214925.CDS.2899 or g.214925.CDS.2036) and g.214925.CDS.2404 and g.214925.CDS.1571 and g.214925.CDS.2891 and unknown gene.
- → RNA transcription in the cytosol. RNA transcription, encoded by g.214925.CDS.2376 and unknown gene and g.214925.CDS.2959 and unknown gene and g.214925.CDS.2244 and g.214925.CDS.2262 and g.214925.CDS.3406 and g.214925.CDS.2325 and unknown gene and g.214925.CDS.1983 and g.214925.CDS.3347 and g.214925.CDS.3301 and g.214925.CDS.3231.
Boundary reactions, cytosol, leaves the system: 5-deoxyribose; 5-Methylthio-D-ribose; 5-Deoxyadenosine; L-homocysteine.
Boundary reactions, cytosol, both ways: 4,5-dihydroxy-2,3-pentanedione; Produced biomass.
Boundary reactions, extracellular space, both ways: 1,5-Diaminopentane; 2-Hydroxyphenylacetate; L-dopa; 3-methyl-2-oxopentanoate; 4-Aminobutanoate; 4-Aminobenzoate; 4-hydroxybenzoate; 5-hydroxy-L-tryptophan; acetate; acetoacetate; acetaldehyde; N-acetyl-D-glucosamine; Adenosine; Adenosylcobalamin; 2-Oxoglutarate; D-alanine; L-alanine; L-alanyl-L-aspartate; L-alanyl-L-glutamine; L-alanyl-L-glutamate; L-alanylglycine; L-alanyl-L-histidine; L-alanyl-L-leucine; L-alanyl-L-threonine; D-Arabinose; L-arabinose; Arbutin; L-argininium(1+); L-asparagine; L-aspartate(1-); (R)-3-hydroxybutyrate; butyrate; calcium(2+); Cob(I)alamin; Cob(II)alamin; Cadmium; cellobiose; L-cysteinylglycine; Choline; Citrate; Chloride; carbon dioxide; Co2+; L-Carnitine; crotonobetaine; Cu2+; L-cysteine; Cytidine; 2-deoxyadenosine; Deoxycytidine; Deoxyguanosine; Deoxyinosine; dopaminium(1+); 2-deoxy-D-ribose; Deoxyuridine; etha; ethanol; Fe2+; Fe3+; Ferrichrome; Formate; D-Fructose; L-Fucose 1-phosphate; Fumarate; D-Glucose 6-phosphate; D-Galactose; D-Galactarate; D-Galactonate; galactitol; D-Galacturonate; D-Glucosamine; gamma-butyrobetaine; glycolaldehyde; D-glucose; D-gluconate; D-glucarate(2-); D-glucuronate; L-glutamine; L-glutamate(1-); Glycine; Glycyl-L-asparagine; Glycyl-L-aspartate; glycine betaine; Glycerol; Glycerol 3-phosphate; glycolate; Gly-Cys; Glycyl-L-glutamine; Glycyl-L-glutamate; Glycylleucine; Glycyl-L-methionine; Glycylphenylalanine; Glycylproline; Glycyl-L-tyrosine; Guanosine; Reduced glutathione; Guanine; proton; Hydrogen; Water; Hydrogen sulfide; Hexadecanoate (n-C16:0); Hg2+; L-histidine; histamium; Hypoxanthine; L-isoleucine; Indole; Inosine; potassium; (R)-lactate; (S)-lactate; L-leucine; L-lysinium(1+); (S)-malate(2-); Maltose; Maltohexaose; maltotriose; D-Mannose; D-Mannose 6-phosphate; D-Methionine; L-methionine; L-methionyl-L-alanine; L-methionine-R-sulfoxide; L-Methionine Sulfoxide; magnesium; Mn2+; D-Mannitol; Sodium; Nicotinate; Ammonium; NMN; Nitrite; Nitrate; O2; octadecanoate (n-C18:0); Ornithine; Lead; L-phenylalanine; hydrogenphosphate; (R)-Pantothenate; propionate; Diphosphate; Phenylpropanoate; L-proline; Putrescine; Pyridoxamine; Pyridoxal; Pyridoxine; D-ribose.
Boundary reactions, extracellular space, both ways: Salicin; D-glucitol; D-serine; L-serine; sulfate; Spermidine; serotonin(1+); Succinate; Sucrose; Taurine; Thiamin; L-threonine; Thymidine; Trehalose; L-tryptophan; tryptaminium; thiosulfate(2-); tetradecanoate (n-C14:0); tyraminium; L-tyrosine; uracil; Uridine; L-valine; Xanthine; xanthosine; aldehydo-D-xylose; Zinc.

Genes: g.214925.CDS.422, g.214925.CDS.1437, g.214925.CDS.1341, g.214925.CDS.2021, g.214925.CDS.2677, g.214925.CDS.2178, g.214925.CDS.729, g.214925.CDS.3609, g.214925.CDS.2945, g.214925.CDS.2231, g.214925.CDS.3042, g.214925.CDS.2095, g.214925.CDS.3124, g.214925.CDS.3498, g.214925.CDS.400, g.214925.CDS.1948, g.214925.CDS.3557, g.214925.CDS.1953, g.214925.CDS.2673, g.214925.CDS.3673, g.214925.CDS.2048, g.214925.CDS.2214, g.214925.CDS.2001, g.214925.CDS.1203, g.214925.CDS.4074, g.214925.CDS.2613, g.214925.CDS.3542, g.214925.CDS.4449, g.214925.CDS.556, g.214925.CDS.1301, g.214925.CDS.764, g.214925.CDS.2108, g.214925.CDS.591, g.214925.CDS.4633, g.214925.CDS.2596, g.214925.CDS.3621, g.214925.CDS.2557, g.214925.CDS.2314, g.214925.CDS.2832, g.214925.CDS.2532, g.214925.CDS.3012, g.214925.CDS.2208, g.214925.CDS.4136, g.214925.CDS.2259, g.214925.CDS.2606, g.214925.CDS.936, g.214925.CDS.1084, g.214925.CDS.2781, g.214925.CDS.2893, g.214925.CDS.4550, g.214925.CDS.2419, g.214925.CDS.2316, g.214925.CDS.2686, g.214925.CDS.4219, g.214925.CDS.2206, g.214925.CDS.1967, g.214925.CDS.2354, g.214925.CDS.2275, g.214925.CDS.2462, g.214925.CDS.1966, g.214925.CDS.1995, g.214925.CDS.2398, g.214925.CDS.2555, g.214925.CDS.4093, g.214925.CDS.1243, g.214925.CDS.2173, g.214925.CDS.2691, g.214925.CDS.2121, g.214925.CDS.2174, g.214925.CDS.4525, g.214925.CDS.1962, g.214925.CDS.1690, g.214925.CDS.2013, g.214925.CDS.2099, g.214925.CDS.4267, g.214925.CDS.2326, g.214925.CDS.3701, g.214925.CDS.1669, g.214925.CDS.3266, g.214925.CDS.1924, g.214925.CDS.2561, g.214925.CDS.84, g.214925.CDS.1483, g.214925.CDS.3100, g.214925.CDS.2492, g.214925.CDS.2569, g.214925.CDS.2365, g.214925.CDS.1231, g.214925.CDS.2804, g.214925.CDS.2899, g.214925.CDS.2036, g.214925.CDS.2404, g.214925.CDS.1571, g.214925.CDS.2891, g.214925.CDS.2376, g.214925.CDS.2959, g.214925.CDS.2244, g.214925.CDS.2262, g.214925.CDS.3406, g.214925.CDS.2325, g.214925.CDS.1983, g.214925.CDS.3347, g.214925.CDS.3301, g.214925.CDS.3231

Subsystem: Exchange/demand reaction